One subsystem of Lactobacillus rhamnosus strain LRB (Tjmoutinho/Lactobacillus), a genome-scale metabolic model of Lacticaseibacillus rhamnosus: 7 reactions and 5 genes.
The model file names no subsystems; reactions are grouped by the subsystem or pathway that their identifiers have in BiGG, VMH, KEGG or MetaCyc, so a group may be only a fragment of its pathway.

reaction | equation | compartment | EC | gene rule | PMID
UDP-N-acetylmuramoyl-L-alanyl-D-glutamate:L-lysine gamma-ligase (ADP-forming) | ATP + L-Lysine + UDP-N-acetylmuramoyl-L-alanyl-D-glutamate <=> ADP + Phosphate + H+ + UDP-N-acetylmuramoyl-L-alanyl-D-glutamyl-L-lysine | cytosol | 6.3.2.7 | 47715_._206_._peg_._397 | -
Undecaprenyl-diphosphate phosphohydrolase | H2O + Bactoprenyl diphosphate => Phosphate + 2 H+ + Undecaprenylphosphate | cytosol | 3.6.1.27 | 47715_._206_._peg_._542 | -
UDPMurAc(oyl-L-Ala-D-gamma-Glu-L-Lys-D-Ala-D-Ala):undecaprenyl-phosphate phospho-N-acetylmuramoyl-pentapeptide-transferase | Undecaprenylphosphate + UDPMurAc(oyl-L-Ala-D-gamma-Glu-L-Lys-D-Ala-D-Ala) <=> UMP + MurAc(oyl-L-Ala-D-gamma-Glu-L-Lys-D-Ala-D-Ala)-diphospho- undecaprenol | cytosol | 2.7.8.13 | 47715_._206_._peg_._991 | -
UDP-N-acetylmuramoyl-L-alanyl-gamma-D-glutamyl-meso-2,6-diaminopimeloyl-D-alanyl-D-alanine:undecaprenyl-phosphate phospho-N-acetylmuramoyl-pentapeptide-transferase | Undecaprenylphosphate + UDP-N-acetylmuramoyl-L-alanyl-D-glutamyl-6-carboxy-L-lysyl-D-alanyl- D-alanine <=> UMP + Undecaprenyl-diphospho-N-acetylmuramoyl-L-alanyl-D-glutamyl-meso-2-6-diaminopimeloyl-D-alanyl-D-alanine | cytosol | 2.7.8.13 | 47715_._206_._peg_._991 | -
UDP-N-acetyl-D-glucosamine:undecaprenyl-diphospho-N-acetylmuramoyl-L-alanyl-gamma-D-glutamyl-meso-2,6-diaminopimeloyl-D-alanyl-D-alanine 4-beta-N-acetylglucosaminlytransferase | UDP-N-acetylglucosamine + Undecaprenyl-diphospho-N-acetylmuramoyl-L-alanyl-D-glutamyl-meso-2-6-diaminopimeloyl-D-alanyl-D-alanine <=> UDP + Undecaprenyl-diphospho-N-acetylmuramoyl--N-acetylglucosamine-L-ala-D-glu-meso-2-6-diaminopimeloyl-D-ala-D-ala | cytosol | 2.4.1.227 | 47715_._206_._peg_._993 | -
UDP-N-acetyl-D-glucosamine:N-acetyl-alpha-D-muramyl(oyl-L-Ala-gamma-D-Glu-L-Lys-D-Ala-D-Ala)-diphosphoundecaprenol 4-beta-N-acetylglucosaminlytransferase | UDP-N-acetylglucosamine + MurAc(oyl-L-Ala-D-gamma-Glu-L-Lys-D-Ala-D-Ala)-diphospho- undecaprenol <=> UDP + Undecaprenyl-diphospho-N-acetylmuramoyl-(N-acetylglucosamine)-L-alanyl-gamma-D-glutamyl-L-lysyl-D-alanyl-D-alanine | cytosol | 2.4.1.227 | 47715_._206_._peg_._993 | -
Undecaprenyl-diphospho-N-acetylmuramoyl-(N-acetylglucosamine)-L-alanyl-gamma-D-glutamyl-L-lysyl-D-alanyl-D-alanine:ammonia ligase (ADP-forming) | ATP + NH3 + Undecaprenyl-diphospho-N-acetylmuramoyl-(N-acetylglucosamine)-L-alanyl-gamma-D-glutamyl-L-lysyl-D-alanyl-D-alanine => ADP + Phosphate + H+ + Undecaprenyl-diphospho-N-acetylmuramoyl-(N-acetylglucosamine)-L-alanyl-D-isoglutaminyl-L-lysyl-D-alanyl-D-alanine | cytosol | 6.3.5.- | 47715_._206_._peg_._1447 | -

Subsystem: Peptidoglycan biosynthesis